Pathway: Lipoic acid metabolism - Bacillus anthracis CDC 684
KEGG pathway bah00785
Organism: Bacillus anthracis CDC 684 (Prokaryotes > Bacteria > Bacilli > Bacillus)
Projected from a reference pathway through KEGG orthologs, so not all of it need apply to this organism.
Class: Metabolism > Metabolism of cofactors and vitamins

[Pyruvate oxidation, pyruvate => acetyl-CoA (module M00307, complete in this genome)]
Step 1: Pyruvate + Thiamin diphosphate => 2-(alpha-Hydroxyethyl)thiamine diphosphate. Pyruvate + Thiamin diphosphate <=> 2-(alpha-Hydroxyethyl)thiamine diphosphate + CO2 (R00014, EC 1.2.4.1). Catalysed by pyruvate dehydrogenase E1 component subunit alpha: pdhA (BAMEG_4225); pyruvate dehydrogenase E1 component subunit beta: pdhB (BAMEG_4224).
Step 2: 2-(alpha-Hydroxyethyl)thiamine diphosphate + Enzyme N6-(lipoyl)lysine <=> [Dihydrolipoyllysine-residue acetyltransferase] S-acetyldihydrolipoyllysine + Thiamin diphosphate (R03270, EC 1.2.4.1). Catalysed by pyruvate dehydrogenase E1 component subunit alpha: pdhA; pyruvate dehydrogenase E1 component subunit beta: pdhB.
Step 3: [Dihydrolipoyllysine-residue acetyltransferase] S-acetyldihydrolipoyllysine => Acetyl-CoA + Enzyme N6-(dihydrolipoyl)lysine. Acetyl-CoA + Enzyme N6-(dihydrolipoyl)lysine <=> CoA + [Dihydrolipoyllysine-residue acetyltransferase] S-acetyldihydrolipoyllysine (R02569, EC 2.3.1.12). Catalysed by pyruvate dehydrogenase E2 component (dihydrolipoyllysine-residue acetyltransferase): acoC (BAMEG_1822), pdhC (BAMEG_4223).
Alternative to steps 1-3: Pyruvate => Acetyl-CoA. Pyruvate + CoA + NAD+ <=> Acetyl-CoA + CO2 + NADH + H+ (R00209, EC 1.2.1.104). Catalysed by pyruvate dehydrogenase E1 component subunit alpha: pdhA; pyruvate dehydrogenase E1 component subunit beta: pdhB; dihydrolipoyl dehydrogenase: acoL (BAMEG_1823), pdhD (BAMEG_4222), bfmbC (BAMEG_4422); pyruvate dehydrogenase E2 component (dihydrolipoyllysine-residue acetyltransferase): acoC, pdhC.
Step 4: Enzyme N6-(dihydrolipoyl)lysine <=> Enzyme N6-(lipoyl)lysine. Enzyme N6-(dihydrolipoyl)lysine + NAD+ <=> Enzyme N6-(lipoyl)lysine + NADH + H+ (R07618, EC 1.8.1.4). Catalysed by dihydrolipoyl dehydrogenase: acoL, pdhD, bfmbC.

[Glycine cleavage system (module M00621, complete in this genome)]
Step 1: Glycine + Lipoylprotein <=> [Protein]-S8-aminomethyldihydrolipoyllysine + CO2 (R03425, EC 1.4.4.2). Catalysed by glycine cleavage system P protein (glycine dehydrogenase) subunit 1: yqhJ (BAMEG_4483); glycine cleavage system P protein (glycine dehydrogenase) subunit 2: yqhK (BAMEG_4482).
Step 2: [Protein]-S8-aminomethyldihydrolipoyllysine + Tetrahydrofolate <=> Dihydrolipoylprotein + 5,10-Methylenetetrahydrofolate + Ammonia (R04125, EC 2.1.2.10). Catalysed by glycine cleavage system T protein (aminomethyltransferase): gcvT (BAMEG_4484).
Step 3: Dihydrolipoylprotein <=> Lipoylprotein. Dihydrolipoylprotein + NAD+ <=> Lipoylprotein + NADH + H+ (R03815, EC 1.8.1.4). Catalysed by dihydrolipoyl dehydrogenase: acoL, pdhD, bfmbC.
Step 4: From the substrate of step 2: Glycine + Tetrahydrofolate => Ammonia + 5,10-Methylenetetrahydrofolate. Glycine + Tetrahydrofolate + NAD+ <=> 5,10-Methylenetetrahydrofolate + Ammonia + CO2 + NADH + H+ (R01221, EC 1.4.1.27). Catalysed by glycine cleavage system P protein (glycine dehydrogenase) subunit 1: yqhJ; glycine cleavage system P protein (glycine dehydrogenase) subunit 2: yqhK; dihydrolipoyl dehydrogenase: acoL, pdhD, bfmbC; glycine cleavage system T protein (aminomethyltransferase): gcvT; glycine cleavage system H protein: gcvH (BAMEG_5284).

[Lipoic acid biosynthesis, animals and bacteria, octanoyl-ACP => dihydrolipoyl-H => dihydrolipoyl-E2 (module M00883, complete in this genome)]
Step 1: Octanoyl-[acp] => [Glycine cleavage system H]-N6-octanoyl-L-lysine. Octanoyl-[acp] + Glycine cleavage system H <=> [Glycine cleavage system H]-N6-octanoyl-L-lysine + Acyl-carrier protein (R12428, EC 2.3.1.181). Catalysed by lipoyl(octanoyl) transferase: BAMEG_4466.
Step 2: [Glycine cleavage system H]-N6-octanoyl-L-lysine => Dihydrolipoylprotein. [Glycine cleavage system H]-N6-octanoyl-L-lysine + [Fe-S] cluster scaffold protein carrying a [4Fe-4S]2+ cluster + 2 S-Adenosyl-L-methionine + 2 Reduced [2Fe-2S] ferredoxin + 8 H+ <=> Dihydrolipoylprotein + [Fe-S] cluster scaffold protein + 2 Hydrogen sulfide + 4 Fe2+ + 2 L-Methionine + 2 5'-Deoxyadenosine + 2 Oxidized [2Fe-2S] ferredoxin (R12424, EC 2.8.1.8). Catalysed by lipoyl synthase: lipA (BAMEG_5262).
Step 3: Dihydrolipoylprotein => Enzyme N6-(dihydrolipoyl)lysine. Dihydrolipoylprotein + Lipoyl-carrier protein E2 <=> Glycine cleavage system H + Enzyme N6-(dihydrolipoyl)lysine (R12432, EC 2.3.1.204). Catalysed by lipoyl-[GcvH]:protein N-lipoyltransferase: BAMEG_5680.

[Further reactions]
[Lipoyl-carrier protein E2]-N6-octanoyl-L-lysine => Enzyme N6-(dihydrolipoyl)lysine. [Lipoyl-carrier protein E2]-N6-octanoyl-L-lysine + [Fe-S] cluster scaffold protein carrying a [4Fe-4S]2+ cluster + 2 S-Adenosyl-L-methionine + 2 Reduced [2Fe-2S] ferredoxin + 8 H+ <=> Enzyme N6-(dihydrolipoyl)lysine + [Fe-S] cluster scaffold protein + 2 Hydrogen sulfide + 4 Fe2+ + 2 L-Methionine + 2 5'-Deoxyadenosine + 2 Oxidized [2Fe-2S] ferredoxin (R12423, EC 2.8.1.8). Catalysed by lipoyl synthase: lipA.
Links Enzyme N6-(dihydrolipoyl)lysine + 2-Methylpropanoyl-CoA and [Dihydrolipoyllysine-residue (2-methylpropanoyl)transferase] S-(2-methylpropanoyl)dihydrolipoyllysine. 2-Methylpropanoyl-CoA + Enzyme N6-(dihydrolipoyl)lysine <=> CoA + [Dihydrolipoyllysine-residue (2-methylpropanoyl)transferase] S-(2-methylpropanoyl)dihydrolipoyllysine (R02662, EC 2.3.1.168). Catalysed by 2-oxoisovalerate dehydrogenase E2 component (dihydrolipoyl transacylase): bfmbB (BAMEG_4419).
Links Enzyme N6-(dihydrolipoyl)lysine + (S)-2-Methylbutanoyl-CoA and [Dihydrolipoyllysine-residue (2-methylpropanoyl)transferase] S-(2-methylbutanoyl)dihydrolipoyllysine. (S)-2-Methylbutanoyl-CoA + Enzyme N6-(dihydrolipoyl)lysine <=> CoA + [Dihydrolipoyllysine-residue (2-methylpropanoyl)transferase] S-(2-methylbutanoyl)dihydrolipoyllysine (R03174, EC 2.3.1.168). Catalysed by 2-oxoisovalerate dehydrogenase E2 component (dihydrolipoyl transacylase): bfmbB.
Links Enzyme N6-(dihydrolipoyl)lysine + 3-Methylbutanoyl-CoA and [Dihydrolipoyllysine-residue (2-methylpropanoyl)transferase] S-(3-methylbutanoyl)dihydrolipoyllysine. 3-Methylbutanoyl-CoA + Enzyme N6-(dihydrolipoyl)lysine <=> CoA + [Dihydrolipoyllysine-residue (2-methylpropanoyl)transferase] S-(3-methylbutanoyl)dihydrolipoyllysine (R04097, EC 2.3.1.168). Catalysed by 2-oxoisovalerate dehydrogenase E2 component (dihydrolipoyl transacylase): bfmbB.
2-Oxoglutarate + Thiamin diphosphate => 3-Carboxy-1-hydroxypropyl-ThPP. 2-Oxoglutarate + Thiamin diphosphate <=> 3-Carboxy-1-hydroxypropyl-ThPP + CO2 (R00621, EC 1.2.4.2). Catalysed by 2-oxoglutarate dehydrogenase E1 component: odhA (BAMEG_3322).
3-Carboxy-1-hydroxypropyl-ThPP + Enzyme N6-(lipoyl)lysine <=> [Dihydrolipoyllysine-residue succinyltransferase] S-succinyldihydrolipoyllysine + Thiamin diphosphate (R03316, EC 1.2.4.2). Catalysed by 2-oxoglutarate dehydrogenase E1 component: odhA.
Links Thiamin diphosphate + 3-Methyl-2-oxobutanoic acid and 2-Methyl-1-hydroxypropyl-ThPP. 3-Methyl-2-oxobutanoic acid + Thiamin diphosphate <=> 2-Methyl-1-hydroxypropyl-ThPP + CO2 (R07599, EC 1.2.4.4). Catalysed by 2-oxoisovalerate dehydrogenase E1 component subunit alpha: bfmbAa (BAMEG_4421); 2-oxoisovalerate dehydrogenase E1 component subunit beta: bfmbAb (BAMEG_4420).
Links 2-Methyl-1-hydroxypropyl-ThPP + Enzyme N6-(lipoyl)lysine and Thiamin diphosphate + [Dihydrolipoyllysine-residue (2-methylpropanoyl)transferase] S-(2-methylpropanoyl)dihydrolipoyllysine. 2-Methyl-1-hydroxypropyl-ThPP + Enzyme N6-(lipoyl)lysine <=> [Dihydrolipoyllysine-residue (2-methylpropanoyl)transferase] S-(2-methylpropanoyl)dihydrolipoyllysine + Thiamin diphosphate (R07600, EC 1.2.4.4). Catalysed by 2-oxoisovalerate dehydrogenase E1 component subunit alpha: bfmbAa; 2-oxoisovalerate dehydrogenase E1 component subunit beta: bfmbAb.
Links Thiamin diphosphate + 4-Methyl-2-oxopentanoate and 3-Methyl-1-hydroxybutyl-ThPP. 4-Methyl-2-oxopentanoate + Thiamin diphosphate <=> 3-Methyl-1-hydroxybutyl-ThPP + CO2 (R07601, EC 1.2.4.4). Catalysed by 2-oxoisovalerate dehydrogenase E1 component subunit alpha: bfmbAa; 2-oxoisovalerate dehydrogenase E1 component subunit beta: bfmbAb.
Links 3-Methyl-1-hydroxybutyl-ThPP + Enzyme N6-(lipoyl)lysine and Thiamin diphosphate + [Dihydrolipoyllysine-residue (2-methylpropanoyl)transferase] S-(3-methylbutanoyl)dihydrolipoyllysine. 3-Methyl-1-hydroxybutyl-ThPP + Enzyme N6-(lipoyl)lysine <=> [Dihydrolipoyllysine-residue (2-methylpropanoyl)transferase] S-(3-methylbutanoyl)dihydrolipoyllysine + Thiamin diphosphate (R07602, EC 1.2.4.4). Catalysed by 2-oxoisovalerate dehydrogenase E1 component subunit alpha: bfmbAa; 2-oxoisovalerate dehydrogenase E1 component subunit beta: bfmbAb.
Links Thiamin diphosphate + (S)-3-Methyl-2-oxopentanoic acid and 2-Methyl-1-hydroxybutyl-ThPP. (S)-3-Methyl-2-oxopentanoic acid + Thiamin diphosphate <=> 2-Methyl-1-hydroxybutyl-ThPP + CO2 (R07603, EC 1.2.4.4). Catalysed by 2-oxoisovalerate dehydrogenase E1 component subunit alpha: bfmbAa; 2-oxoisovalerate dehydrogenase E1 component subunit beta: bfmbAb.
Links 2-Methyl-1-hydroxybutyl-ThPP + Enzyme N6-(lipoyl)lysine and Thiamin diphosphate + [Dihydrolipoyllysine-residue (2-methylpropanoyl)transferase] S-(2-methylbutanoyl)dihydrolipoyllysine. 2-Methyl-1-hydroxybutyl-ThPP + Enzyme N6-(lipoyl)lysine <=> [Dihydrolipoyllysine-residue (2-methylpropanoyl)transferase] S-(2-methylbutanoyl)dihydrolipoyllysine + Thiamin diphosphate (R07604, EC 1.2.4.4). Catalysed by 2-oxoisovalerate dehydrogenase E1 component subunit alpha: bfmbAa; 2-oxoisovalerate dehydrogenase E1 component subunit beta: bfmbAb.
[Dihydrolipoyllysine-residue succinyltransferase] S-glutaryldihydrolipoyllysine => Enzyme N6-(dihydrolipoyl)lysine + Glutaryl-CoA. Glutaryl-CoA + Enzyme N6-(dihydrolipoyl)lysine <=> CoA + [Dihydrolipoyllysine-residue succinyltransferase] S-glutaryldihydrolipoyllysine (R02571, EC 2.3.1.61). Catalysed by 2-oxoglutarate dehydrogenase E2 component (dihydrolipoamide succinyltransferase): odhB (BAMEG_3323).
[Dihydrolipoyllysine-residue succinyltransferase] S-succinyldihydrolipoyllysine => Succinyl-CoA + Enzyme N6-(dihydrolipoyl)lysine. Succinyl-CoA + Enzyme N6-(dihydrolipoyl)lysine <=> CoA + [Dihydrolipoyllysine-residue succinyltransferase] S-succinyldihydrolipoyllysine (R02570, EC 2.3.1.61). Catalysed by 2-oxoglutarate dehydrogenase E2 component (dihydrolipoamide succinyltransferase): odhB.
(R)-Lipoate => Lipoyl-AMP. ATP + (R)-Lipoate <=> Diphosphate + Lipoyl-AMP (R07770, EC 6.3.1.20). Catalysed by lipoate---protein ligase: BAMEG_3487.
Octanoic acid => [Lipoyl-carrier protein E2]-N6-octanoyl-L-lysine. ATP + Octanoic acid + Lipoyl-carrier protein E2 <=> [Lipoyl-carrier protein E2]-N6-octanoyl-L-lysine + AMP + Diphosphate (R12429, EC 6.3.1.20). Catalysed by lipoate---protein ligase: BAMEG_3487.
(R)-Lipoate => Lipoylprotein. ATP + (R)-Lipoate + Glycine cleavage system H <=> Lipoylprotein + AMP + Diphosphate (R12433, EC 6.3.1.20). Catalysed by lipoate---protein ligase: BAMEG_3487.
Dihydrolipoate => Dihydrolipoyl-AMP. ATP + Dihydrolipoate <=> Dihydrolipoyl-AMP + Diphosphate (R12434). Catalysed by lipoate---protein ligase: BAMEG_3487.
(R)-Lipoate => Enzyme N6-(lipoyl)lysine. ATP + (R)-Lipoate + Lipoyl-carrier protein E2 <=> Enzyme N6-(lipoyl)lysine + AMP + Diphosphate (R12449, EC 6.3.1.20). Catalysed by lipoate---protein ligase: BAMEG_3487.

[Modules complete in this genome]
Glycine cleavage system (M00621)
Pyruvate oxidation, pyruvate => acetyl-CoA (M00307)
Lipoic acid biosynthesis, animals and bacteria, octanoyl-ACP => dihydrolipoyl-H => dihydrolipoyl-E2 (M00883)
